One subsystem of 700447 (SBRG/Pseudomonas_putida_GEMs), a genome-scale metabolic model of an organism or community that the file does not name: 15 reactions and 11 genes.
The model file names no subsystems; reactions are grouped by the subsystem or pathway that their identifiers have in BiGG, VMH, KEGG or MetaCyc, so a group may be only a fragment of its pathway.

1. murein polymerizing transglycosylase
   2 Undecaprenyl-diphospho-N-acetylmuramoyl-(N-acetylglucosamine)-L-ala-D-glu-meso-2,6-diaminopimeloyl-D-ala-D-ala [cytosol] → 2 H+ [cytosol] + Two linked disacharide pentapeptide murein units (uncrosslinked, middle of chain) [compartment p] + 2 Undecaprenyl diphosphate [cytosol]
   Genes: (PP_0572 and PP_1336 and PP_0601) or (PP_4683 and PP_1336 and PP_0601) or (PP_5084 and PP_1336 and PP_0601) or (PP_5107 and PP_1336 and PP_0601)

2. murein crosslinking transpeptidase 1A A2pm D ala periplasm
   Two linked disacharide pentapeptide murein units (uncrosslinked, middle of chain) → D-Alanine + Two disacharide linked murein units, pentapeptide crosslinked tetrapeptide (A2pm->D-ala) (middle of chain)  (compartment p)
   Genes: PP_5084 or PP_4683 or PP_3741 or PP_4807 or PP_1331

3. murein D D carboxypeptidase murein5px4p periplasm, EC 3.4.16.4
   H2O + Two disacharide linked murein units, pentapeptide crosslinked tetrapeptide (A2pm->D-ala) (middle of chain) → D-Alanine + Two disacharide linked murein units, tetrapeptide corsslinked tetrapeptide (A2pm->D-ala) (middle of chain)  (compartment p)
   Genes: PP_4803 or PP_2098

4. murein L D carboxypeptidase murein5px4p periplasm, EC 3.4.17.13
   H2O + Two disacharide linked murein units, pentapeptide crosslinked tetrapeptide (A2pm->D-ala) (middle of chain) → D-Alanyl-D-alanine + Two disacharide linked murein units, tripeptide crosslinked tetrapeptide (A2pm->D-ala) (middle of chain)  (compartment p)

5. murein crosslinking transpeptidase 1B A2pm A2pm periplasm
   Two linked disacharide pentapeptide murein units (uncrosslinked, middle of chain) → D-Alanyl-D-alanine + Two disacharide linked murein units, pentapeptide corsslinked tripeptide (A2pm->A2pm) (middle of chain)  (compartment p)
   Genes: PP_5084 or PP_4683

6. murein L D carboxypeptidase murein5px3p periplasm, EC 3.4.17.13
   H2O + Two disacharide linked murein units, pentapeptide corsslinked tripeptide (A2pm->A2pm) (middle of chain) → D-Alanyl-D-alanine + Two disacharide linked murein units, tripeptide crosslinked tripeptide (A2pm->A2pm) (middle of chain)  (compartment p)

7. murein D D carboxypeptidase murein5p5p periplasm, EC 3.4.16.4
   H2O + Two linked disacharide pentapeptide murein units (uncrosslinked, middle of chain) → D-Alanine + Two linked disacharide pentapeptide and tetrapeptide murein units (uncrosslinked, middle of chain)  (compartment p)
   Genes: PP_2098 or PP_4803

8. murein D D carboxypeptidase murein5p4p periplasm, EC 3.4.16.4
   H2O + Two linked disacharide pentapeptide and tetrapeptide murein units (uncrosslinked, middle of chain) → D-Alanine + Two linked disacharide tetrapeptide murein units (uncrosslinked, middle of chain)  (compartment p)
   Genes: PP_4803 or PP_2098

9. murein L D carboxypeptidase murein4p4p periplasm, EC 3.4.17.13
   H2O + Two linked disacharide tetrapeptide murein units (uncrosslinked, middle of chain) → D-Alanine + Two linked disacharide tetrapeptide and tripeptide murein units (uncrosslinked, middle of chain)  (compartment p)

10. murein L D carboxypeptidase murein4p3p periplasm, EC 3.4.17.13
   H2O + Two linked disacharide tetrapeptide and tripeptide murein units (uncrosslinked, middle of chain) → D-Alanine + Two linked disacharide tripeptide murein units (uncrosslinked, middle of chain)  (compartment p)

11. murein L D carboxypeptidase murein5p5p periplasm, EC 3.4.17.13
   H2O + Two linked disacharide pentapeptide murein units (uncrosslinked, middle of chain) → D-Alanyl-D-alanine + Two linked disacharide pentapeptide and tripeptide murein units (uncrosslinked, middle of chain)  (compartment p)

12. murein D D carboxypeptidase murein5p3p periplasm, EC 3.4.16.4
   H2O + Two linked disacharide pentapeptide and tripeptide murein units (uncrosslinked, middle of chain) → D-Alanine + Two linked disacharide tetrapeptide and tripeptide murein units (uncrosslinked, middle of chain)  (compartment p)
   Genes: PP_2098 or PP_4803

13. murein polymerizing transglycosylase 2 three linked units
   Two linked disacharide pentapeptide murein units (uncrosslinked, middle of chain) [compartment p] + Undecaprenyl-diphospho-N-acetylmuramoyl-(N-acetylglucosamine)-L-ala-D-glu-meso-2,6-diaminopimeloyl-D-ala-D-ala [cytosol] → H+ [cytosol] + Three linked disacharide pentapeptide murein units (uncrosslinked, middle of chain) [compartment p] + Undecaprenyl diphosphate [cytosol]
   Genes: (PP_0572 and PP_1336 and PP_0601) or (PP_4683 and PP_1336 and PP_0601) or (PP_5084 and PP_1336 and PP_0601) or (PP_5107 and PP_1336 and PP_0601)

14. murein crosslinking transpeptidase 1A A2pm D ala periplasm
   Three linked disacharide pentapeptide murein units (uncrosslinked, middle of chain) → 2 D-Alanine + Three disacharide linked murein units (pentapeptide crosslinked tetrapeptide (A2pm->D-ala) tetrapeptide corsslinked tetrapeptide (A2pm->D-ala)) (middle of chain)  (compartment p)
   Genes: PP_1331 or PP_5084 or PP_3741 or PP_4683

15. murein D D carboxypeptidase murein5px4px4p periplasm, EC 3.4.16.4
   H2O + Three disacharide linked murein units (pentapeptide crosslinked tetrapeptide (A2pm->D-ala) tetrapeptide corsslinked tetrapeptide (A2pm->D-ala)) (middle of chain) → D-Alanine + Three disacharide linked murein units (tetrapeptide crosslinked tetrapeptide (A2pm->D-ala) & tetrapeptide corsslinked tetrapeptide (A2pm->D-ala)) (middle of chain)  (compartment p)
   Genes: PP_2098 or PP_4803

Subsystem: Murein Biosynthesis